One subsystem of SRR9222196.asm1 (Gibbons-Lab/2021_microbiome_course_data), a genome-scale metabolic model of an organism or community that the file does not name: 4 reactions and 2 genes.
The model file names no subsystems; reactions are grouped by the subsystem or pathway that their identifiers have in BiGG, VMH, KEGG or MetaCyc, so a group may be only a fragment of its pathway.

reaction | equation | compartment | EC | gene rule | PMID
Se-Adenosylselenohomocysteine hydrolase | H2O + Se-Adenosylselenohomocysteine → Adenosine + Selenohomocysteine | cytosol | 3.3.1.1 | k141_47_504 | -
Se-Adenosylselenohomocysteine hydrolase | H2O + Se-Adenosylselenohomocysteine ⇌ Adenosine + Selenohomocysteine | cytosol | 3.3.1.1 | - | -
O3-Acetyl-L-serine acetate-lyase (adding hydrogen sulfide), cytosol | O-Acetyl-L-serine + Selenide → Acetate + Selenocysteine | cytosol | 2.5.1.47 | k141_37_5 | -
Selenocysteine lyase (nadph) | NADPH + Selenocysteine → L-Alanine + NADP+ + Selenide | cytosol | - | - | -

Genes: k141_37_5, k141_47_504

Subsystem: Selenoamino acid metabolism